Path2Models BMID000000142521: Sesquiterpenoid and triterpenoid biosynthesis
Organism: Corynebacterium glutamicum (strain ATCC 13032 / DSM 20300 / JCM 1318 / LMG 3730 / NCIMB 10025)
1 reaction.
The model assigns no subsystems; reactions are grouped by the KEGG pathway of their KEGG reaction, so a group may be only a fragment of its pathway. Arrows are two-way because the pipeline did not curate directions.

- H(+) + (2E,6E)-farnesal + NADPH <=> (2E,6E)-farnesol + NADP(+) in the intracellular. 2-trans,6-trans-farnesol:NADP+ 1-oxidoreductase (EC 1.1.1.216), no gene assigned. KEGG R03264.